Pantothenate and CoA biosynthesis in an organism or community that the file does not name
Subsystem of AAA027J17 (celawson87/reverseEcology), a genome-scale metabolic model of an organism or community that the file does not name. It holds 6 reactions and 5 genes.
The model file names no subsystems; reactions are grouped by the subsystem or pathway that their identifiers have in BiGG, VMH, KEGG or MetaCyc, so a group may be only a fragment of its pathway.

1. ATP:pantothenate 4'-phosphotransferase, EC 2.7.1.33
   PAN <-> 4-phosphopantothenate  (cytosol)
   Genes: AAA027J17_CDS_1812

2. 2,3-Dihydroxy-3-methylbutanoate:NADP+ oxidoreductase (isomerizing), EC 1.1.1.86
   ALCTT <-> 2,3-Dihydroxy-isovalerate  (cytosol)
   Genes: AAA027J17_CDS_1623

3. 2,3-Dihydroxy-3-methylbutanoate hydro-lyase, EC 4.2.1.9
   2,3-Dihydroxy-isovalerate -> 3-Methyl-2-oxobutanoate  (cytosol)
   Genes: AAA027J17_CDS_1626

4. 5,10-Methylenetetrahydrofolate:3-methyl-2-oxobutanoate, EC 2.1.2.11
   3-Methyl-2-oxobutanoate <-> 2-Dehydropantoate  (cytosol)
   Genes: AAA027J17_CDS_1126

5. Pantoate NADP 2 oxidoreductase, EC 1.1.1.169
   Pantoate <-> 2-Dehydropantoate  (cytosol)
   Genes: AAA027J17_CDS_1623

6. ATP:pantetheine-4'-phosphate adenylyltransferase, EC 2.7.7.3
   ATP + Phosphopantetheine <-> Dephospho-CoA  (cytosol)
   Genes: AAA027J17_CDS_1899